A KEGG organism pathway
Organism: Enterobacter sp. SGAir0187 (Prokaryotes > Bacteria > Enterobacteria > Enterobacter)
Genes are placed on KEGG's reference pathway by orthology. The organism may not use every step.

## Reaction sequence 1
1. 5-Phospho-alpha-D-ribose 1-diphosphate + L-Glutamine => 5-Phosphoribosylamine. 5-Phosphoribosylamine + Diphosphate + L-Glutamate <=> L-Glutamine + 5-Phospho-alpha-D-ribose 1-diphosphate + H2O (R01072, EC 2.4.2.14). Catalysed by amidophosphoribosyltransferase: CWR52_19400.
2. 5-Phosphoribosylamine => 5'-Phosphoribosylglycinamide. ATP + 5-Phosphoribosylamine + Glycine <=> ADP + Orthophosphate + 5'-Phosphoribosylglycinamide (R04144, EC 6.3.4.13). Catalysed by phosphoribosylamine---glycine ligase: purD (CWR52_11380).
3. 5'-Phosphoribosylglycinamide => 5'-Phosphoribosyl-N-formylglycinamide. 10-Formyltetrahydrofolate + 5'-Phosphoribosylglycinamide <=> Tetrahydrofolate + 5'-Phosphoribosyl-N-formylglycinamide (R04325, EC 2.1.2.2). Catalysed by phosphoribosylglycinamide formyltransferase 1: CWR52_18720. Alternatively: Formate + ATP + 5'-Phosphoribosylglycinamide <=> ADP + Orthophosphate + 5'-Phosphoribosyl-N-formylglycinamide (R06974, EC 6.3.1.21). Catalysed by phosphoribosylglycinamide formyltransferase 2: CWR52_21545.
4. 5'-Phosphoribosyl-N-formylglycinamide => 2-(Formamido)-N1-(5'-phosphoribosyl)acetamidine. ATP + 5'-Phosphoribosyl-N-formylglycinamide + L-Glutamine + H2O <=> ADP + Orthophosphate + 2-(Formamido)-N1-(5'-phosphoribosyl)acetamidine + L-Glutamate (R04463, EC 6.3.5.3). Catalysed by phosphoribosylformylglycinamidine synthase: CWR52_18285.
5. 2-(Formamido)-N1-(5'-phosphoribosyl)acetamidine => Aminoimidazole ribotide. ATP + 2-(Formamido)-N1-(5'-phosphoribosyl)acetamidine <=> ADP + Orthophosphate + Aminoimidazole ribotide (R04208, EC 6.3.3.1). Catalysed by phosphoribosylformylglycinamidine cyclo-ligase: CWR52_18725.
6. Aminoimidazole ribotide => 5-Carboxyamino-1-(5-phospho-D-ribosyl)imidazole. ATP + Aminoimidazole ribotide + HCO3- <=> ADP + Orthophosphate + 5-Carboxyamino-1-(5-phospho-D-ribosyl)imidazole (R07404, EC 6.3.4.18). Catalysed by 5-(carboxyamino)imidazole ribonucleotide synthase: CWR52_06880.
7. 5-Carboxyamino-1-(5-phospho-D-ribosyl)imidazole <=> 1-(5-Phospho-D-ribosyl)-5-amino-4-imidazolecarboxylate (R07405, EC 5.4.99.18). Catalysed by 5-(carboxyamino)imidazole ribonucleotide mutase: purE (CWR52_06875).
8. 1-(5-Phospho-D-ribosyl)-5-amino-4-imidazolecarboxylate <=> 1-(5'-Phosphoribosyl)-5-amino-4-(N-succinocarboxamide)-imidazole. ATP + 1-(5-Phospho-D-ribosyl)-5-amino-4-imidazolecarboxylate + L-Aspartate <=> ADP + Orthophosphate + 1-(5'-Phosphoribosyl)-5-amino-4-(N-succinocarboxamide)-imidazole (R04591, EC 6.3.2.6). Catalysed by phosphoribosylaminoimidazole-succinocarboxamide synthase: CWR52_18785.
9. 1-(5'-Phosphoribosyl)-5-amino-4-(N-succinocarboxamide)-imidazole <=> 1-(5'-Phosphoribosyl)-5-amino-4-imidazolecarboxamide. 1-(5'-Phosphoribosyl)-5-amino-4-(N-succinocarboxamide)-imidazole <=> Fumarate + 1-(5'-Phosphoribosyl)-5-amino-4-imidazolecarboxamide (R04559, EC 4.3.2.2). Catalysed by adenylosuccinate lyase: CWR52_03420.
10. 1-(5'-Phosphoribosyl)-5-amino-4-imidazolecarboxamide => 1-(5'-Phosphoribosyl)-5-formamido-4-imidazolecarboxamide. 10-Formyltetrahydrofolate + 1-(5'-Phosphoribosyl)-5-amino-4-imidazolecarboxamide <=> Tetrahydrofolate + 1-(5'-Phosphoribosyl)-5-formamido-4-imidazolecarboxamide (R04560, EC 2.1.2.3). Catalysed by phosphoribosylaminoimidazolecarboxamide formyltransferase / IMP cyclohydrolase: purH (CWR52_11375).
11. 1-(5'-Phosphoribosyl)-5-formamido-4-imidazolecarboxamide <=> IMP. IMP + H2O <=> 1-(5'-Phosphoribosyl)-5-formamido-4-imidazolecarboxamide (R01127, EC 3.5.4.10). Catalysed by phosphoribosylaminoimidazolecarboxamide formyltransferase / IMP cyclohydrolase: purH.

## Reaction sequence 2
1. IMP => Xanthosine 5'-phosphate. IMP + NAD+ + H2O <=> Xanthosine 5'-phosphate + NADH + H+ (R01130, EC 1.1.1.205). Catalysed by IMP dehydrogenase: guaB (CWR52_18590).
2. Xanthosine 5'-phosphate => GMP. ATP + Xanthosine 5'-phosphate + Ammonia <=> AMP + Diphosphate + GMP (R01230, EC 6.3.5.2). Catalysed by GMP synthase (glutamine-hydrolysing): CWR52_18595. Alternatively: ATP + Xanthosine 5'-phosphate + L-Glutamine + H2O <=> AMP + Diphosphate + GMP + L-Glutamate (R01231, EC 6.3.5.2). Catalysed by GMP synthase (glutamine-hydrolysing): CWR52_18595.
3. GMP <=> GDP. ATP + GMP <=> ADP + GDP (R00332, EC 2.7.4.8). Catalysed by guanylate kinase: CWR52_12085.
4. GDP <=> GTP. ATP + GDP <=> ADP + GTP (R00330, EC 2.7.4.6). Catalysed by nucleoside-diphosphate kinase: CWR52_18435.

## Reaction sequence 3
1. IMP => N6-(1,2-Dicarboxyethyl)-AMP. GTP + IMP + L-Aspartate <=> GDP + Orthophosphate + N6-(1,2-Dicarboxyethyl)-AMP (R01135, EC 6.3.4.4). Catalysed by adenylosuccinate synthase: CWR52_10390.
2. N6-(1,2-Dicarboxyethyl)-AMP => AMP. N6-(1,2-Dicarboxyethyl)-AMP <=> Fumarate + AMP (R01083, EC 4.3.2.2). Catalysed by adenylosuccinate lyase: CWR52_03420.
3. AMP <=> ADP. ATP + AMP <=> 2 ADP (R00127, EC 2.7.4.3). Catalysed by adenylate kinase: CWR52_06985.
4. ADP <=> ATP. ATP + NDP <=> ADP + Nucleoside triphosphate (R00331, EC 2.7.4.6). Catalysed by nucleoside-diphosphate kinase: CWR52_18435.

## Reaction sequence 4
1. ADP => dADP. dADP + Thioredoxin disulfide + H2O <=> Thioredoxin + ADP (R02017, EC 1.17.4.1). Catalysed by ribonucleoside-diphosphate reductase alpha chain: nrdE (CWR52_17665), CWR52_19705; ribonucleoside-diphosphate reductase beta chain: nrdF (CWR52_17660), CWR52_19700.
2. dADP <=> dATP. ATP + dADP <=> ADP + dATP (R01137, EC 2.7.4.6). Catalysed by nucleoside-diphosphate kinase: CWR52_18435.
3. New starting compound: GDP => dGDP. dGDP + Thioredoxin disulfide + H2O <=> GDP + Thioredoxin (R02019, EC 1.17.4.1). Catalysed by ribonucleoside-diphosphate reductase alpha chain: nrdE, CWR52_19705; ribonucleoside-diphosphate reductase beta chain: nrdF, CWR52_19700.
4. dGDP <=> dGTP. ATP + dGDP <=> ADP + dGTP (R01857, EC 2.7.4.6). Catalysed by nucleoside-diphosphate kinase: CWR52_18435.
5. New starting compound: CDP => dCDP. dCDP + Thioredoxin disulfide + H2O <=> Thioredoxin + CDP (R02024, EC 1.17.4.1). Catalysed by ribonucleoside-diphosphate reductase alpha chain: nrdE, CWR52_19705; ribonucleoside-diphosphate reductase beta chain: nrdF, CWR52_19700.
6. dCDP => dCTP. ATP + dCDP <=> ADP + dCTP (R02326, EC 2.7.4.6). Catalysed by nucleoside-diphosphate kinase: CWR52_18435.
7. New starting compound: UDP => dUDP. dUDP + Thioredoxin disulfide + H2O <=> Thioredoxin + UDP (R02018, EC 1.17.4.1). Catalysed by ribonucleoside-diphosphate reductase alpha chain: nrdE, CWR52_19705; ribonucleoside-diphosphate reductase beta chain: nrdF, CWR52_19700.
8. dUDP => dUTP. ATP + dUDP <=> ADP + dUTP (R02331, EC 2.7.4.6). Catalysed by nucleoside-diphosphate kinase: CWR52_18435.

## Reaction sequence 5 (genes listed for only part of it)
1. Xanthine => Urate. Reaction R02103 or R02107. No gene is listed for this step.
2. Urate => 5-Hydroxyisourate. Urate + NADH + H+ + Oxygen <=> 5-Hydroxyisourate + NAD+ + H2O (R09514, EC 1.14.13.113). Catalysed by FAD-dependent urate hydroxylase: hpxO (CWR52_04300).
3. 5-Hydroxyisourate => 5-Hydroxy-2-oxo-4-ureido-2,5-dihydro-1H-imidazole-5-carboxylate. 5-Hydroxyisourate + H2O <=> 5-Hydroxy-2-oxo-4-ureido-2,5-dihydro-1H-imidazole-5-carboxylate (R06601, EC 3.5.2.17). Catalysed by 5-hydroxyisourate hydrolase: uraH (CWR52_04290), uraH (CWR52_12200).
4. 5-Hydroxy-2-oxo-4-ureido-2,5-dihydro-1H-imidazole-5-carboxylate => (S)-Allantoin. 5-Hydroxy-2-oxo-4-ureido-2,5-dihydro-1H-imidazole-5-carboxylate <=> (S)-Allantoin + CO2 (R06604, EC 4.1.1.97). Catalysed by 2-oxo-4-hydroxy-4-carboxy-5-ureidoimidazoline decarboxylase: uraD (CWR52_04295).
5. (S)-Allantoin <=> Allantoate. (S)-Allantoin + H2O <=> Allantoate (R02425, EC 3.5.2.5). Catalysed by allantoinase: puuE (CWR52_04265).
6. Allantoate <=> Urea. Reaction R02422. No gene is listed for this step.

## Reaction sequence 6 (genes listed for only part of it)
1. AMP => IMP. Reaction R00181. No gene is listed for this step.
2. IMP => Inosine. IMP + H2O <=> Inosine + Orthophosphate (R01126, EC 3.1.3.5, 3.1.3.-). Catalysed by 5'-nucleotidase: CWR52_06035; 5'/3'-nucleotidase: surE (CWR52_17260); 5'-nucleotidase / UDP-sugar diphosphatase: CWR52_06960; GMP/IMP 5'-nucleotidase: CWR52_14175.
3. From the substrate of step 1: AMP => Adenosine. AMP + H2O <=> Adenosine + Orthophosphate (R00183, EC 3.1.3.5). Catalysed by 5'-nucleotidase: CWR52_06035; 5'/3'-nucleotidase: surE; 5'-nucleotidase / UDP-sugar diphosphatase: CWR52_06960.
4. Adenosine => Inosine. Adenosine + H2O <=> Inosine + Ammonia (R01560, EC 3.5.4.4). Catalysed by adenosine deaminase: CWR52_02385; purine-nucleoside/S-methyl-5'-thioadenosine phosphorylase / adenosine deaminase: pgeF (CWR52_18095).
5. Inosine <=> Hypoxanthine. Inosine + Orthophosphate <=> Hypoxanthine + alpha-D-Ribose 1-phosphate (R01863, EC 2.4.2.1). Catalysed by purine-nucleoside phosphorylase: xapA (CWR52_19000); purine-nucleoside phosphorylase: deoD (CWR52_09020); purine-nucleoside/S-methyl-5'-thioadenosine phosphorylase / adenosine deaminase: pgeF; purine/pyrimidine-nucleoside phosphorylase: CWR52_07485.
6. Hypoxanthine => Xanthine. Reaction R01768 or R01769. No gene is listed for this step.
7. Xanthine => Urate. Reaction R02103 or R02107. No gene is listed for this step.

## Reaction sequence 7 (genes listed for only part of it)
1. GMP => Guanosine. GMP + H2O <=> Guanosine + Orthophosphate (R01227, EC 3.1.3.5, 3.1.3.-). Catalysed by 5'-nucleotidase: CWR52_06035; 5'/3'-nucleotidase: surE; 5'-nucleotidase / UDP-sugar diphosphatase: CWR52_06960; GMP/IMP 5'-nucleotidase: CWR52_14175.
2. Guanosine <=> Guanine. Guanosine + Orthophosphate <=> Guanine + alpha-D-Ribose 1-phosphate (R02147, EC 2.4.2.1). Catalysed by purine-nucleoside phosphorylase: xapA; purine-nucleoside phosphorylase: deoD; purine-nucleoside/S-methyl-5'-thioadenosine phosphorylase / adenosine deaminase: pgeF; purine/pyrimidine-nucleoside phosphorylase: CWR52_07485.
3. Guanine => Xanthine. Guanine + H2O <=> Xanthine + Ammonia (R01676, EC 3.5.4.3). Catalysed by guanine deaminase: guaD (CWR52_04285).
4. Xanthine => Urate. Reaction R02103 or R02107. No gene is listed for this step.

## Further reactions
- D-Ribose 5-phosphate => 5-Phospho-alpha-D-ribose 1-diphosphate. ATP + D-Ribose 5-phosphate <=> AMP + 5-Phospho-alpha-D-ribose 1-diphosphate (R01049, EC 2.7.6.1). Catalysed by ribose-phosphate pyrophosphokinase: CWR52_22095.
- 1-(5'-Phosphoribosyl)-5-amino-4-imidazolecarboxamide <=> 5-Amino-4-imidazolecarboxyamide. 1-(5'-Phosphoribosyl)-5-amino-4-imidazolecarboxamide + Diphosphate <=> 5-Amino-4-imidazolecarboxyamide + 5-Phospho-alpha-D-ribose 1-diphosphate (R04378, EC 2.4.2.7). Catalysed by adenine phosphoribosyltransferase: CWR52_07010.
- AMP => Adenine. AMP + H2O <=> Adenine + D-Ribose 5-phosphate (R00182, EC 3.2.2.4). Catalysed by AMP nucleosidase: CWR52_20640; pyrimidine/purine-5'-nucleotide nucleosidase: CWR52_17080.
- Adenine => Hypoxanthine. Adenine + H2O <=> Hypoxanthine + Ammonia (R01244, EC 3.5.4.2). Catalysed by adenine deaminase: CWR52_20175.
- Hypoxanthine => IMP. IMP + Diphosphate <=> Hypoxanthine + 5-Phospho-alpha-D-ribose 1-diphosphate (R01132, EC 2.4.2.8). Catalysed by hypoxanthine phosphoribosyltransferase: CWR52_02080, CWR52_08370.
- Adenine <=> Deoxyadenosine. Deoxyadenosine + Orthophosphate <=> Adenine + 2-Deoxy-D-ribose 1-phosphate (R02557, EC 2.4.2.1). Catalysed by purine-nucleoside phosphorylase: xapA; purine-nucleoside phosphorylase: deoD.
- dAMP <=> dADP. ATP + dAMP <=> ADP + dADP (R01547, EC 2.7.4.3). Catalysed by adenylate kinase: CWR52_06985.
- dAMP <=> Deoxyadenosine. dAMP + H2O <=> Deoxyadenosine + Orthophosphate (R02088, EC 3.1.3.5, 3.1.3.89). Catalysed by 5'-nucleotidase: CWR52_06035; 5'/3'-nucleotidase: surE; 5'-deoxynucleotidase: CWR52_19530; 5'-nucleotidase / UDP-sugar diphosphatase: CWR52_06960.
- Deoxyadenosine => Deoxyinosine. Deoxyadenosine + H2O <=> Deoxyinosine + Ammonia (R02556, EC 3.5.4.4). Catalysed by adenosine deaminase: CWR52_02385.
- Deoxyinosine <=> Hypoxanthine. Deoxyinosine + Orthophosphate <=> Hypoxanthine + 2-Deoxy-D-ribose 1-phosphate (R02748, EC 2.4.2.1). Catalysed by purine-nucleoside phosphorylase: xapA; purine-nucleoside phosphorylase: deoD.
- AMP <=> Adenine. AMP + Diphosphate <=> Adenine + 5-Phospho-alpha-D-ribose 1-diphosphate (R00190, EC 2.4.2.7). Catalysed by adenine phosphoribosyltransferase: CWR52_07010.
- Inosine <=> IMP. ATP + Inosine <=> ADP + IMP (R01131, EC 2.7.1.73). Catalysed by inosine kinase: CWR52_06975.
- Adenosine <=> Adenine. Adenosine + Orthophosphate <=> Adenine + alpha-D-Ribose 1-phosphate (R01561, EC 2.4.2.1). Catalysed by purine-nucleoside phosphorylase: xapA; purine-nucleoside phosphorylase: deoD; purine-nucleoside/S-methyl-5'-thioadenosine phosphorylase / adenosine deaminase: pgeF; purine/pyrimidine-nucleoside phosphorylase: CWR52_07485.
- Xanthine => Xanthosine 5'-phosphate. Xanthosine 5'-phosphate + Diphosphate <=> Xanthine + 5-Phospho-alpha-D-ribose 1-diphosphate (R02142, EC 2.4.2.22, 2.4.2.8). Catalysed by hypoxanthine phosphoribosyltransferase: CWR52_02080, CWR52_08370; xanthine phosphoribosyltransferase: CWR52_07775.
- Xanthosine 5'-phosphate => Xanthosine. Xanthosine 5'-phosphate + H2O <=> Xanthosine + Orthophosphate (R02719, EC 3.1.3.5). Catalysed by 5'-nucleotidase: CWR52_06035; 5'/3'-nucleotidase: surE; 5'-nucleotidase / UDP-sugar diphosphatase: CWR52_06960.
- Xanthosine <=> Xanthine. Xanthosine + Orthophosphate <=> Xanthine + alpha-D-Ribose 1-phosphate (R02297, EC 2.4.2.1). Catalysed by purine-nucleoside phosphorylase: xapA; purine-nucleoside phosphorylase: deoD; purine/pyrimidine-nucleoside phosphorylase: CWR52_07485.
- (S)-Allantoin <=> (R)(-)-Allantoin (R03925, EC 5.1.99.3). Catalysed by allantoin racemase: CWR52_04270.
- Allantoate => (S)-Ureidoglycine. Allantoate + H2O <=> (S)-Ureidoglycine + Ammonia + CO2 (R02423, EC 3.5.3.9). Catalysed by allantoate deiminase: hpxK (CWR52_04210).
- Urea => HCO3- + Ammonia. Urea + 2 H2O <=> HCO3- + 2 Ammonia (R13420, EC 3.5.1.5). Catalysed by urease subunit alpha: ureC (CWR52_15975); urease subunit beta: CWR52_15980; urease subunit gamma: CWR52_15985.
- Oxalureate => Oxamate + Carbamoyl phosphate. Carbamoyl phosphate + Oxamate <=> Orthophosphate + Oxalureate (R02937, EC 2.1.3.5). Catalysed by oxamate carbamoyltransferase: CWR52_04255.
- Carbamoyl phosphate => HCO3- + Ammonia. ATP + Ammonia + HCO3- <=> ADP + Carbamoyl phosphate + H2O (R00150, EC 2.7.2.2). Catalysed by carbamate kinase: arcC (CWR52_09725), CWR52_17745.
- Oxamate => Oxalate + Ammonia. Oxamate + H2O <=> Oxalate + Ammonia (R11617, EC 3.5.1.126). Catalysed by oxamate amidohydrolase: CWR52_04245.
- (S)-Ureidoglycine => Glycine + Oxalureate. (S)-Ureidoglycine + Glyoxylate <=> Glycine + Oxalureate (R10908, EC 2.6.1.112). Catalysed by (S)-ureidoglycine---glyoxylate transaminase: CWR52_04215.
- P1,P4-Bis(5'-adenosyl)tetraphosphate => ADP. P1,P4-Bis(5'-adenosyl)tetraphosphate + H2O <=> 2 ADP (R00125, EC 3.6.1.41). Catalysed by bis(5'-nucleosyl)-tetraphosphatase (symmetrical): apaH (CWR52_08765).
- ATP => AMP. ATP + H2O <=> AMP + Diphosphate (R00087, EC 3.6.1.9). Catalysed by nucleoside triphosphate diphosphatase: CWR52_17150.
- ATP => 3',5'-Cyclic AMP. ATP <=> 3',5'-Cyclic AMP + Diphosphate (R00089, EC 4.6.1.1). Catalysed by adenylate cyclase, class 1: CWR52_13510.
- 3',5'-Cyclic AMP => AMP. 3',5'-Cyclic AMP + H2O <=> AMP (R00191, EC 3.1.4.53). Catalysed by 3',5'-cyclic-AMP phosphodiesterase: CWR52_16095.
- ATP => dATP. ATP + Formate <=> dATP + CO2 + H2O (R11634, EC 1.1.98.6). Catalysed by ribonucleoside-triphosphate reductase (formate): CWR52_09825.
- GMP => IMP. IMP + Ammonia + NADP+ <=> GMP + NADPH + H+ (R01134, EC 1.7.1.7). Catalysed by GMP reductase: CWR52_08500.
- GMP <=> Guanosine. ATP + Guanosine <=> ADP + GMP (R01228, EC 2.7.1.73). Catalysed by inosine kinase: CWR52_06975.
- Guanine => GMP. GMP + Diphosphate <=> Guanine + 5-Phospho-alpha-D-ribose 1-diphosphate (R01229, EC 2.4.2.22, 2.4.2.8). Catalysed by hypoxanthine phosphoribosyltransferase: CWR52_02080, CWR52_08370; xanthine phosphoribosyltransferase: CWR52_07775.
- dGTP => dGMP. dGTP + H2O <=> dGMP + Diphosphate (R01855, EC 3.6.1.-). Catalysed by XTP/dITP diphosphohydrolase: CWR52_16455.
- dGMP <=> Deoxyguanosine. dGMP + H2O <=> Deoxyguanosine + Orthophosphate (R01968, EC 3.1.3.5, 3.1.3.89). Catalysed by 5'-nucleotidase: CWR52_06035; 5'/3'-nucleotidase: surE; 5'-deoxynucleotidase: CWR52_19530; 5'-nucleotidase / UDP-sugar diphosphatase: CWR52_06960.
- dGMP <=> dGDP. ATP + dGMP <=> ADP + dGDP (R02090, EC 2.7.4.8). Catalysed by guanylate kinase: CWR52_12085.
- N6-Succino-2-amino-2'-deoxyadenylate => dZMP. N6-Succino-2-amino-2'-deoxyadenylate <=> dZMP + Fumarate (R12851, EC 4.3.2.2). Catalysed by adenylosuccinate lyase: CWR52_03420.
- dZMP => dZDP. dZMP + ATP <=> dZDP + ADP (R12852, EC 2.7.4.8). Catalysed by guanylate kinase: CWR52_12085.
- dZDP => dZTP. dZDP + ATP <=> dZTP + ADP (R12853, EC 2.7.4.6). Catalysed by nucleoside-diphosphate kinase: CWR52_18435.
- Deoxyguanosine <=> Guanine. Deoxyguanosine + Orthophosphate <=> Guanine + 2-Deoxy-D-ribose 1-phosphate (R01969, EC 2.4.2.1). Catalysed by purine-nucleoside phosphorylase: xapA; purine-nucleoside phosphorylase: deoD.
- dGTP => Deoxyguanosine. dGTP + H2O <=> Deoxyguanosine + Triphosphate (R01856, EC 3.1.5.1). Catalysed by dGTPase: CWR52_08165.
- GTP => GMP. GTP + H2O <=> GMP + Diphosphate (R00426, EC 3.6.1.9). Catalysed by nucleoside triphosphate diphosphatase: CWR52_17150.
- GTP => Guanosine 3'-diphosphate 5'-triphosphate. ATP + GTP <=> AMP + Guanosine 3'-diphosphate 5'-triphosphate (R00429, EC 2.7.6.5). Catalysed by GTP pyrophosphokinase: CWR52_17145; GTP diphosphokinase / guanosine-3',5'-bis(diphosphate) 3'-diphosphatase: CWR52_12095.
- Guanosine 3'-diphosphate 5'-triphosphate <=> Guanosine 3',5'-bis(diphosphate). Guanosine 3'-diphosphate 5'-triphosphate + H2O <=> Guanosine 3',5'-bis(diphosphate) + Orthophosphate (R03409, EC 3.6.1.11, 3.6.1.40). Catalysed by exopolyphosphatase / guanosine-5'-triphosphate,3'-diphosphate pyrophosphatase: CWR52_13385, ppx (CWR52_18710).
- Guanosine 3',5'-bis(diphosphate) <=> GDP. Guanosine 3',5'-bis(diphosphate) + H2O <=> GDP + Diphosphate (R00336, EC 3.1.7.2). Catalysed by GTP diphosphokinase / guanosine-3',5'-bis(diphosphate) 3'-diphosphatase: CWR52_12095.
- GTP => 3',5'-Cyclic GMP. GTP <=> 3',5'-Cyclic GMP + Diphosphate (R00434, EC 4.6.1.1). Catalysed by adenylate cyclase, class 1: CWR52_13510.
- GTP => dGTP. GTP + Formate <=> dGTP + CO2 + H2O (R11633, EC 1.1.98.6). Catalysed by ribonucleoside-triphosphate reductase (formate): CWR52_09825.
- ITP => IDP. ITP + H2O <=> IDP + Orthophosphate (R00719, EC 3.6.1.73). Catalysed by inosine/xanthosine triphosphatase: CWR52_08955.
- IDP <=> ITP. ATP + IDP <=> ADP + ITP (R00722, EC 2.7.4.6). Catalysed by nucleoside-diphosphate kinase: CWR52_18435.
- ITP => IMP. ITP + H2O <=> IMP + Diphosphate (R00720, EC 3.6.1.66). Catalysed by XTP/dITP diphosphohydrolase: CWR52_16455; nucleoside triphosphate diphosphatase: CWR52_17150.
- ADP-ribose => D-Ribose 5-phosphate. ADP-ribose + H2O <=> AMP + D-Ribose 5-phosphate (R01054, EC 3.6.1.13, 3.6.1.-). Catalysed by ADP-ribose diphosphatase: CWR52_16085; ADP compounds hydrolase: nudE (CWR52_14190).
- alpha-D-Ribose 1-phosphate <=> D-Ribose 5-phosphate (R01057, EC 5.4.2.2, 5.4.2.7). Catalysed by phosphoglucomutase: CWR52_05970; phosphopentomutase: deoB (CWR52_09025).
- XTP => Xanthosine 5'-phosphate. XTP + H2O <=> Xanthosine 5'-phosphate + Diphosphate (R02720, EC 3.6.1.66). Catalysed by XTP/dITP diphosphohydrolase: CWR52_16455.
- dIDP <=> dITP. ATP + dIDP <=> ADP + dITP (R03530, EC 2.7.4.6). Catalysed by nucleoside-diphosphate kinase: CWR52_18435.
- dITP => 2'-Deoxyinosine 5'-phosphate. dITP + H2O <=> 2'-Deoxyinosine 5'-phosphate + Diphosphate (R03531, EC 3.6.1.66). Catalysed by XTP/dITP diphosphohydrolase: CWR52_16455.
- 2',3'-Cyclic AMP => 3'-AMP. 2',3'-Cyclic AMP + H2O <=> 3'-AMP (R03537, EC 3.1.4.16). Catalysed by 2',3'-cyclic-nucleotide 2'-phosphodiesterase / 3'-nucleotidase: CWR52_10020.
- 3'-AMP => Adenosine. 3'-AMP + H2O <=> Adenosine + Orthophosphate (R01562, EC 3.1.3.6). Catalysed by 2',3'-cyclic-nucleotide 2'-phosphodiesterase / 3'-nucleotidase: CWR52_10020; 5'/3'-nucleotidase: surE.
- 2',3'-Cyclic GMP => Guanosine 3'-phosphate. 2',3'-Cyclic GMP + H2O <=> Guanosine 3'-phosphate (R05135, EC 3.1.4.16). Catalysed by 2',3'-cyclic-nucleotide 2'-phosphodiesterase / 3'-nucleotidase: CWR52_10020.
- Guanosine 3'-phosphate => Guanosine. Guanosine 3'-phosphate + H2O <=> Guanosine + Orthophosphate (R02148, EC 3.1.3.6). Catalysed by 2',3'-cyclic-nucleotide 2'-phosphodiesterase / 3'-nucleotidase: CWR52_10020; 5'/3'-nucleotidase: surE.
- Sulfate => Adenylyl sulfate. ATP + Sulfate <=> Diphosphate + Adenylyl sulfate (R00529, EC 2.7.7.4). Catalysed by sulfate adenylyltransferase subunit 1: cysN (CWR52_17225); sulfate adenylyltransferase subunit 2: cysD (CWR52_17220).
- Adenylyl sulfate => 3'-Phosphoadenylyl sulfate. ATP + Adenylyl sulfate <=> ADP + 3'-Phosphoadenylyl sulfate (R00509, EC 2.7.1.25). Catalysed by adenylylsulfate kinase: cysC (CWR52_17230).

Name of this pathway: Purine metabolism - Enterobacter sp. SGAir0187
KEGG pathway lni00230
Class: Metabolism > Nucleotide metabolism

## Modules complete in this genome
- De novo purine biosynthesis, PRPP + glutamine => IMP (M00048)
- Adenine ribonucleotide biosynthesis, IMP => ADP,ATP (M00049)
- Guanine ribonucleotide biosynthesis, IMP => GDP,GTP (M00050)
- Deoxyribonucleotide biosynthesis, ADP/GDP/CDP/UDP => dATP/dGTP/dCTP/dUTP (M00053)
- PRPP biosynthesis, ribose-5P => PRPP (M00005)
